A KEGG organism pathway
Organism: Methanococcus maripaludis KA1 (Prokaryotes > Archaea > Methanobacteriota > Methanococcus)
Genes are placed on KEGG's reference pathway by orthology. The organism may not use every step.

Reactions
- L-Methionine => S-Adenosyl-L-methionine. Orthophosphate + Diphosphate + S-Adenosyl-L-methionine <=> ATP + L-Methionine + H2O (R00177, EC 2.5.1.6). Catalysed by S-adenosylmethionine synthetase: mat (MMKA1_18720).
- 3-Dehydroshikimate => 3,5-Dehydroshikimate. 3-Dehydroshikimate + NADP+ <=> 3,5-Dehydroshikimate + NADPH + H+ (R12885, EC 1.1.1.25). Catalysed by shikimate dehydrogenase: aroE (MMKA1_10350).

Name of this pathway: Biosynthesis of various plant secondary metabolites - Methanococcus maripaludis KA1
KEGG pathway mmak00999
Class: Metabolism > Biosynthesis of other secondary metabolites
